AGORA 1.03 Peptostreptococcus stomatis DSM 17678: CoA synthesis
Organism: Peptostreptococcus stomatis DSM 17678
10 reactions and 11 genes.

reaction | equation | compartment | EC | gene rule | PMID
ACPS1: acyl-carrier protein synthase | apoprotein + Coenzyme A -> acyl carrier protein + proton + adenosine 3,5-bismonophosphate(4-) | cytosol | 2.7.8.7 | g.2602.peg.1800 or g.2602.peg.845 | -
PANTS: pantothenate synthase | beta-alanine + ATP + (R)-Pantoate -> AMP + proton + (R)-Pantothenate + Diphosphate | cytosol | 6.3.2.1 | 596315.3.peg.334 | -
PNTK: Pantothenate Kinase | ATP + (R)-Pantothenate -> D-4-Phosphopantothenate + ADP + proton | cytosol | 2.7.1.33 | 596315.3.peg.95 | -
PPNCL3: Phosphopantothenate-Cysteine Ligase | D-4-Phosphopantothenate + ATP + L-cysteine -> N-((R)-4-Phosphopantothenoyl)-L-cysteine + AMP + proton + Diphosphate | cytosol | 6.3.2, 6.3.2.5 | 596315.3.peg.1464 | -
PPCDC: Phosphopantothenoylcysteine Decarboxylase | N-((R)-4-Phosphopantothenoyl)-L-cysteine + proton -> carbon dioxide + Pantetheine 4-phosphate | cytosol | 4.1.1.36 | 596315.3.peg.1464 | -
PTPAT: Phosphopantetheine Adenylyltransferase (Ec 2.7.7.3) | ATP + proton + Pantetheine 4-phosphate -> Dephospho-CoA + Diphosphate | cytosol | - | 596315.3.peg.1138 or 596315.3.peg.1146 | -
DPCOAK: Dephospho Coenzyme A Kinase | ATP + Dephospho-CoA -> ADP + Coenzyme A + proton | cytosol | 2.7.1.24 | 596315.3.peg.10 | -
r0671: (R)-4-Phosphopantothenate:L-Cysteine Ligase Ec:6.3.2.5 | D-4-Phosphopantothenate + CTP + L-cysteine -> N-((R)-4-Phosphopantothenoyl)-L-cysteine + CMP + proton + Diphosphate | cytosol | - | g.2602.peg.217 | -
2DHPL: 2 dehydropantoate formaldehyde lyase 3 methyl 2 oxobutanoate forming | 2-Dehydropantoate <-> 3-methyl-2-oxobutanoate + formaldehyde | cytosol | - | g.2602.peg.807 | -
MOHMT: 3-methyl-2-oxobutanoate hydroxymethyltransferase | 3-methyl-2-oxobutanoate + Water + 5,10-Methylenetetrahydrofolate -> 2-Dehydropantoate + 5,6,7,8-Tetrahydrofolate | cytosol | 2.1.2.11 | 596315.3.peg.333 | -